Pyrimidine metabolism in Vibrio vulnificus YJ016
Subsystem of KBase model GCF_000009745.1, a genome-scale metabolic model of Vibrio vulnificus YJ016. It holds 60 reactions and 42 genes.
The model file names no subsystems; reactions are grouped by the subsystem or pathway that their identifiers have in BiGG, VMH, KEGG or MetaCyc, so a group may be only a fragment of its pathway.

1. ATP:CMP phosphotransferase (rxn00364_c0), EC 2.7.4.14, 2.7.4.25
   ATP + CMP + H+ ⇌ ADP + CDP  (cytosol)
   Genes: BJE04_RS06530

2. 2'-Deoxycytidine diphosphate:oxidized-thioredoxin 2'-oxidoreductase (rxn06076_c0), EC 1.17.4.1
   CDP + trdrd → H2O + dCDP + trdox  (cytosol)
   Genes: BJE04_RS06275 or BJE04_RS06280

3. ATP:dCDP phosphotransferase (rxn01673_c0), EC 2.7.4.6
   ATP + dCDP ⇌ ADP + dCTP  (cytosol)
   Genes: BJE04_RS03935

4. dCTP:cytidine 5'-phosphotransferase (rxn01705_c0), EC 2.7.1.48
   dCTP + Cytidine ⇌ CMP + H+ + dCDP  (cytosol)
   Genes: BJE04_RS06360

5. ATP:dCMP phosphotransferase (rxn01219_c0), EC 2.7.4.14, 2.7.4.25
   ATP + H+ + dCMP ⇌ ADP + dCDP  (cytosol)
   Genes: BJE04_RS06530

6. dCTP:uridine 5'-phosphotransferase (rxn01674_c0), EC 2.7.1.48
   Uridine + dCTP ⇌ H+ + UMP + dCDP  (cytosol)
   Genes: BJE04_RS06360

7. dATP:uridine 5'-phosphotransferase (rxn01129_c0), EC 2.7.1.48
   dATP + Uridine ⇌ H+ + UMP + dADP  (cytosol)
   Genes: BJE04_RS06360

8. UDP-glucose glucophosphohydrolase (rxn00212_c0), EC 3.6.1.45, 3.6.1.8, 3.6.1.9
   H2O + UDP-glucose ⇌ 2 H+ + Glucose-1-phosphate + UMP  (cytosol)
   Genes: BJE04_RS04775

9. dTTP:uridine 5'-phosphotransferase (rxn01516_c0), EC 2.7.1.48
   Uridine + TTP ⇌ H+ + UMP + dTDP  (cytosol)
   Genes: BJE04_RS06360

10. Uridine 5'-monophosphate phosphohydrolase (rxn00708_c0), EC 3.1.3.5
   H2O + UMP → Phosphate + Uridine  (cytosol)
   Genes: BJE04_RS04775 and BJE04_RS19270

11. UTP:uridine 5'-phosphotransferase (rxn00712_c0), EC 2.7.1.48
   UTP + Uridine ⇌ UDP + H+ + UMP  (cytosol)
   Genes: BJE04_RS06360

12. dGTP:uridine 5'-phosphotransferase (rxn01370_c0), EC 2.7.1.48
   dGTP + Uridine ⇌ H+ + UMP + dGDP  (cytosol)
   Genes: BJE04_RS06360

13. GTP:uridine 5'-phosphotransferase (rxn00713_c0), EC 2.7.1.48
   GTP + Uridine ⇌ GDP + H+ + UMP  (cytosol)
   Genes: BJE04_RS06360

14. ATP:uridine 5'-phosphotransferase (rxn00709_c0), EC 2.7.1.48
   ATP + Uridine ⇌ ADP + H+ + UMP  (cytosol)
   Genes: BJE04_RS06360

15. dUTP:uridine 5'-phosphotransferase (rxn01679_c0), EC 2.7.1.48
   Uridine + dUTP ⇌ H+ + UMP + dUDP  (cytosol)
   Genes: BJE04_RS06360

16. ITP:uridine 5'-phosphotransferase (rxn00715_c0), EC 2.7.1.48
   ITP + Uridine ⇌ H+ + IDP + UMP  (cytosol)
   Genes: BJE04_RS06360

17. ITP:cytidine 5'-phosphotransferase (rxn00707_c0), EC 2.7.1.48
   ITP + Cytidine ⇌ CMP + H+ + IDP  (cytosol)
   Genes: BJE04_RS06530

18. dUTP:cytidine 5'-phosphotransferase (rxn01706_c0), EC 2.7.1.48
   dUTP + Cytidine ⇌ CMP + H+ + dUDP  (cytosol)
   Genes: BJE04_RS06360

19. ATP:dUDP phosphotransferase (rxn01678_c0), EC 2.7.4.6
   ATP + dUDP ⇌ ADP + dUTP  (cytosol)
   Genes: BJE04_RS03935

20. dGTP:cytidine 5'-phosphotransferase (rxn01510_c0), EC 2.7.1.48
   dGTP + Cytidine ⇌ CMP + H+ + dGDP  (cytosol)
   Genes: BJE04_RS06360

21. Uridine:phosphate alpha-D-ribosyltransferase (rxn01366_c0), EC 2.4.2.2, 2.4.2.3
   Phosphate + Uridine ⇌ Uracil + Ribose 1-phosphate  (cytosol)
   Genes: BJE04_RS11350

22. uracil hydro-lyase (adding D-ribose 5-phosphate;pseudouridine-5'-phosphate-forming) (rxn00776_c0), EC 3.2.-.-, 4.2.1.70
   Uracil + ribose-5-phosphate → H2O + Pseudouridine 5'-phosphate  (cytosol)
   Genes: (BJE04_RS11545 and BJE04_RS12870) or (BJE04_RS14045 and BJE04_RS07110 and BJE04_RS03665 and BJE04_RS11110 and BJE04_RS06175 and BJE04_RS16515 and BJE04_RS06390)

23. UMP:diphosphate phospho-alpha-D-ribosyltransferase (rxn00711_c0), EC 2.4.2.9
   Uracil + PRPP → PPi + H+ + UMP  (cytosol)
   Genes: BJE04_RS11990

24. deoxyuridine:orthophosphate 2-deoxy-D-ribosyltransferase (rxn01799_c0), EC 2.4.2.1, 2.4.2.23, 2.4.2.3
   Phosphate + Deoxyuridine ⇌ Uracil + deoxyribose-1-phosphate  (cytosol)
   Genes: BJE04_RS12745 and BJE04_RS17480

25. thymidine:phosphate deoxy-alpha-D-ribosyltransferase (rxn01146_c0), EC 2.4.2.2, 2.4.2.4
   Phosphate + Thymidine ⇌ Thymine + deoxyribose-1-phosphate  (cytosol)
   Genes: BJE04_RS12755

26. dTTP:cytidine 5'-phosphotransferase (rxn01515_c0), EC 2.7.1.48
   TTP + Cytidine ⇌ CMP + H+ + dTDP  (cytosol)
   Genes: BJE04_RS06360

27. ATP:dTDP phosphotransferase (rxn01512_c0), EC 2.7.4.6
   ATP + dTDP ⇌ ADP + TTP  (cytosol)
   Genes: BJE04_RS03935

28. ATP:dTMP phosphotransferase (rxn01513_c0), EC 2.7.4.12, 2.7.4.13, 2.7.4.9
   ATP + H+ + dTMP ⇌ ADP + dTDP  (cytosol)
   Genes: BJE04_RS14290 and BJE04_RS06450

29. dATP:cytidine 5'-phosphotransferase (rxn01128_c0), EC 2.7.1.48
   dATP + Cytidine ⇌ CMP + H+ + dADP  (cytosol)
   Genes: BJE04_RS06360

30. NADPH:oxidized-thioredoxin oxidoreductase (rxn05289_c0), EC 1.6.4.5, 1.8.1.9
   NADPH + H+ + trdox ⇌ NADP + trdrd  (cytosol)
   Genes: BJE04_RS07250

31. 2'-Deoxyuridine 5'-triphosphate:oxydized-thioredoxin 2'-oxidoreductase (rxn05235_c0), EC 1.17.4.2
   CTP + trdrd → H2O + dCTP + trdox  (cytosol)
   Genes: BJE04_RS19920

32. 2'-Deoxyuridine 5'-triphosphate:oxydized-thioredoxin 2'-oxidoreductase (rxn05236_c0), EC 1.17.4.2
   UTP + trdrd → H2O + dUTP + trdox  (cytosol)
   Genes: BJE04_RS19920

33. 2'-Deoxyuridine 5'-diphosphate:oxidized-thioredoxin 2'-oxidoreductase (rxn06075_c0), EC 1.17.4.1
   UDP + trdrd → H2O + dUDP + trdox  (cytosol)
   Genes: BJE04_RS06275 or BJE04_RS06280

34. ATP:CDP phosphotransferase (rxn00409_c0), EC 2.7.4.6
   ATP + CDP ⇌ ADP + CTP  (cytosol)
   Genes: BJE04_RS03935

35. UTP:ammonia ligase(ADP-forming) (rxn00410_c0), EC 6.3.4.2
   ATP + NH3 + UTP ⇌ ADP + Phosphate + CTP + 2 H+  (cytosol)
   Genes: BJE04_RS13450

36. 2'-Deoxycytidine 5'-monophosphate phosphohydrolase (rxn01218_c0), EC 3.1.3.-, 3.1.3.5
   H2O + dCMP → Phosphate + Deoxycytidine  (cytosol)
   Genes: BJE04_RS04775 and BJE04_RS19270

37. Deoxycytidine aminohydrolase (rxn01800_c0), EC 3.5.4.14, 3.5.4.5
   H2O + H+ + Deoxycytidine → NH3 + Deoxyuridine  (cytosol)
   Genes: BJE04_RS09420

38. ATP:deoxyuridine 5'-phosphotransferase (rxn01518_c0), EC 2.7.1.21
   ATP + Deoxyuridine ⇌ ADP + H+ + dUMP  (cytosol)
   Genes: BJE04_RS06825

39. 2'-Deoxyuridine 5'-monophosphate phosphohydrolase (rxn01521_c0), EC 3.1.3.5
   H2O + dUMP → Phosphate + Deoxyuridine  (cytosol)
   Genes: (BJE04_RS04775 and BJE04_RS19270) or BJE04_RS13420

40. 5,10-Methylenetetrahydrofolate:dUMP C-methyltransferase (rxn01520_c0), EC 2.1.1.45
   5-10-Methylenetetrahydrofolate + dUMP → dTMP + Dihydrofolate  (cytosol)
   Genes: BJE04_RS03505

41. Thymidylate 5'-phosphohydrolase (rxn01145_c0), EC 3.1.3.35, 3.1.3.5
   H2O + dTMP → Phosphate + Thymidine  (cytosol)
   Genes: BJE04_RS04775 and BJE04_RS19270

42. ATP:thymidine 5'-phosphotransferase (rxn01143_c0), EC 2.7.1.21
   ATP + Thymidine ⇌ ADP + H+ + dTMP  (cytosol)
   Genes: BJE04_RS06825

43. Cytosine aminohydrolase (rxn00717_c0), EC 3.5.4.1
   H2O + H+ + Cytosine → NH3 + Uracil  (cytosol)
   Genes: BJE04_RS21545

44. dCMP aminohydrolase (rxn01217_c0), EC 3.5.4.12
   H2O + H+ + dCMP → NH3 + dUMP  (cytosol)
   Genes: BJE04_RS20775

45. Orotidine-5'-phosphate:diphosphate phospho-alpha-D-ribosyl-transferase (rxn01362_c0), EC 2.4.2.10
   PRPP + Orotate → PPi + H+ + Orotidylic acid  (cytosol)
   Genes: BJE04_RS01635

46. orotidine-5'-phosphate carboxy-lyase (UMP-forming) (rxn00710_c0), EC 4.1.1.23
   H+ + Orotidylic acid → CO2 + UMP  (cytosol)
   Genes: BJE04_RS06555

47. (S)-Dihydroorotate amidohydrolase (rxn01465_c0), EC 3.5.2.3
   H2O + S-Dihydroorotate ⇌ H+ + N-Carbamoyl-L-aspartate  (cytosol)
   Genes: BJE04_RS17740 and BJE04_RS21155

48. 2',3'-Cyclic CMP 3'-nucleotidohydrolase (rxn02762_c0), EC 3.1.4.16
   H2O + 2',3'-Cyclic CMP → H+ + 3'-CMP  (cytosol)
   Genes: BJE04_RS02255

49. Cytidine-5'-monophosphate phosphohydrolase (rxn00363_c0), EC 3.1.3.5, 3.1.3.91
   H2O + CMP → Phosphate + Cytidine  (cytosol)
   Genes: BJE04_RS04775 and BJE04_RS19270

50. GTP:cytidine 5'-phosphotransferase (rxn00369_c0), EC 2.7.1.-, 2.7.1.48
   GTP + Cytidine ⇌ GDP + CMP + H+  (cytosol)
   Genes: BJE04_RS06360

51. ATP:cytidine 5'-phosphotransferase (rxn00365_c0), EC 2.7.1.-, 2.7.1.213, 2.7.1.48
   ATP + Cytidine ⇌ ADP + CMP + H+  (cytosol)
   Genes: BJE04_RS06360

52. UTP:cytidine 5'-phosphotransferase (rxn00368_c0), EC 2.7.1.48
   UTP + Cytidine ⇌ UDP + CMP + H+  (cytosol)
   Genes: BJE04_RS06360

53. Cytidine aminohydrolase (rxn01368_c0), EC 3.5.4.5
   H2O + H+ + Cytidine → NH3 + Uridine  (cytosol)
   Genes: BJE04_RS09420

54. 2',3'-Cyclic UMP 3'-nucleotidohydrolase (rxn02522_c0), EC 3.1.4.16
   H2O + 2',3'-Cyclic UMP → H+ + 3'-UMP  (cytosol)
   Genes: BJE04_RS02255

55. 5-Methylcytosine aminohydrolase (rxn01025_c0), EC 3.5.4.1
   H2O + H+ + 5-Methylcytosine → NH3 + Thymine  (cytosol)
   Genes: BJE04_RS21545

56. P1,P4-bis(5'-uridyl)-tetraphosphate uridylohydrolase (rxn00714_c0), EC 3.6.1.17
   H2O + UppppU → UTP + H+ + UMP  (cytosol)
   Genes: BJE04_RS08695

57. UTP:L-glutamine amido-ligase (ADP-forming) (rxn00412_c0), EC 6.3.4.2
   H2O + ATP + L-Glutamine + UTP → ADP + Phosphate + L-Glutamate + CTP + 2 H+  (cytosol)
   Genes: BJE04_RS13450

58. ATP:UDP phosphotransferase (rxn00117_c0), EC 2.7.4.6
   ATP + UDP ⇌ ADP + UTP  (cytosol)
   Genes: BJE04_RS03935

59. hydrogen-carbonate:L-glutamine amido-ligase (ADP-forming, carbamate-phosphorylating) (rxn00414_c0), EC 6.3.5.5
   H2O + 2 ATP + L-Glutamine + H2CO3 → 2 ADP + Phosphate + L-Glutamate + 2 H+ + Carbamoylphosphate  (cytosol)
   Genes: BJE04_RS03250 and BJE04_RS03255

60. Carbamoyl-phosphate:L-aspartate carbamoyltransferase (rxn01018_c0), EC 2.1.3.2
   L-Aspartate + Carbamoylphosphate → Phosphate + H+ + N-Carbamoyl-L-aspartate  (cytosol)
   Genes: BJE04_RS14025 or BJE04_RS14030